Pathway: Secondary bile acid biosynthesis - Brucella melitensis NI
KEGG pathway bmw00121
Organism: Brucella melitensis NI (Prokaryotes > Bacteria > Alphaproteobacteria > Brucella)
The steps and any description are KEGG's general ones. This genome's genes are matched to them by orthology.
Class: Metabolism > Lipid metabolism

[Genes]
* BMNI_I1418: Penicillin acylase precursor [K01442; EC 3.5.1.24]
* BMNI_I1556: NADP-dependent 7-alpha-hydroxysteroid dehydrogenase [K00076; EC 1.1.1.159]
* BMNI_I1557: hypothetical protein [K00076; EC 1.1.1.159]
